Valine, leucine, and isoleucine metabolism in Escherichia coli DEC11C
Subsystem of AGORA2 Escherichia coli DEC11C, a genome-scale metabolic model of Escherichia coli DEC11C, version 2.01. It holds 32 reactions and 36 genes.

1. acyl-CoA dehydrogenase (Isobutiryl-CoA), EC 1.3.8.1
   2 isobutyryl-CoA(4-) + O2 → 2 2-Methylprop-2-enoyl-CoA + 2 Water  (cytosol)
   Genes: BD61_RS23995

2. (2S)-alpha-Leucine 2,3-aminomutase
   L-leucine ⇌ (3R)-beta-Leucine  (cytosol)
   Genes: BD61_RS13065

3. dihydroxy-acid dehydratase (2,3-dihydroxy-3-methylbutanoate), EC 4.2.1.9
   (R)-2,3-Dihydroxy-3-methylbutanoate → 3-methyl-2-oxobutanoate + Water  (cytosol)
   Genes: 868188.3.4634.peg

4. 3-methyl-2-oxobutanoate synthase, EC 2.3.3.13, 4.1.3.12
   3-Carboxy-3-hydroxy-4-methylpentanoate + Coenzyme A + proton ⇌ 3-methyl-2-oxobutanoate + Acetyl-CoA + Water  (cytosol)
   Genes: 868188.3.113.peg

5. Valine Transaminase, EC 2.6.1.42, 2.6.1.6
   2-Oxoglutarate + L-valine ⇌ 3-methyl-2-oxobutanoate + L-glutamate  (cytosol)
   Genes: 868188.3.4633_18.peg

6. Valine-pyruvate aminotransferase, reversible, EC 2.6.1.66
   Pyruvate + L-valine ⇌ 3-methyl-2-oxobutanoate + L-alanine  (cytosol)
   Genes: 868188.3.4417.peg

7. Isoleucine Transaminase, EC 2.6.1.42
   2-Oxoglutarate + L-isoleucine ⇌ 3-methyl-2-oxopentanoate + L-glutamate  (cytosol)
   Genes: 868188.3.4633_18.peg

8. 2-oxoisovalerate dehydrogenase (acylating; 3-methyl-2-oxopentanoate), EC 1.2.1.25
   3-methyl-2-oxopentanoate + Coenzyme A + Nicotinamide adenine dinucleotide → 2-methylbutanoyl-CoA(4-) + Carbon dioxide + Nicotinamide adenine dinucleotide - reduced  (cytosol)

9. (S)-2-methylbutanoyl-CoA:oxygen 2,3-oxidoreductase, EC 1.3.8.1
   2 2-methylbutanoyl-CoA(4-) + O2 → 2 2-methylcrotonoyl-CoA(4-) + 2 Water  (cytosol)
   Genes: BD61_RS23995

10. Leucine Transaminase, EC 2.6.1.42, 2.6.1.6, 2.6.1.67
   2-Oxoglutarate + L-leucine ⇌ 4-methyl-2-oxopentanoate + L-glutamate  (cytosol)
   Genes: 868188.3.4633_18.peg

11. 2-oxoisovalerate dehydrogenase (acylating; 4-methyl-2-oxopentaoate), EC 1.2.1.25
   4-methyl-2-oxopentanoate + Coenzyme A + Nicotinamide adenine dinucleotide ⇌ Carbon dioxide + Isovaleryl-CoA + Nicotinamide adenine dinucleotide - reduced  (cytosol)

12. 3 hydroxyisobutyrate dehydrogenase, EC 1.1.1.31
   3-hydroxy-2-methylpropanoate + Nicotinamide adenine dinucleotide → 2-methyl-3-oxopropanoate + proton + Nicotinamide adenine dinucleotide - reduced  (cytosol)
   Genes: BD61_RS04325 or BD61_RS12715

13. (2R,3S)-3-methylmalate:NAD+ oxidoreductase
   D-erythro-3-Methylmalate + Nicotinamide adenine dinucleotide → 2-Oxobutanoate + Carbon dioxide + Nicotinamide adenine dinucleotide - reduced  (cytosol)
   Genes: 868188.3.112.peg

14. (S)-2-Aceto-2-hydroxybutanoate pyruvate-lyase (carboxylating), EC 2.2.1.6
   2-Oxobutanoate + Hydroxy ethyl Thiamin diphosphate ⇌ (S)-2-Aceto-2-hydroxybutanoate + Thiamine diphosphate  (cytosol)
   Genes: 868188.3.116_6.peg or 868188.3.117_7.peg or 868188.3.4543_7.peg or 868188.3.4544_6.peg or 868188.3.4631_6.peg or 868188.3.4632_7.peg

15. (S)-2-Aceto-2-hydroxybutanoate isomerase, EC 1.1.1.86, 5.4.99.3
   (S)-2-Aceto-2-hydroxybutanoate ⇌ (R)-3-Hydroxy-3-methyl-2-oxopentanoate  (cytosol)
   Genes: (WP_000024951.1 or BD61_RS04685) or (WP_000024951.1 or BD61_RS04685)

16. (R)-2,3-Dihydroxy-3-methylpentanoate:NADP+ oxidoreductase, EC 1.1.1.86
   (R)-2,3-Dihydroxy-3-methylpentanoate + Nicotinamide adenine dinucleotide phosphate ⇌ (R)-3-Hydroxy-3-methyl-2-oxopentanoate + proton + Nicotinamide adenine dinucleotide phosphate - reduced  (cytosol)
   Genes: (BD61_RS04685 or WP_000024951.1) or (BD61_RS04685 or WP_000024951.1)

17. ketol-acid reductoisomerase (2-Acetolactate), EC 1.1.1.86
   (S)-2-Aceto-2-hydroxybutanoate + proton + Nicotinamide adenine dinucleotide phosphate - reduced ⇌ (R)-2,3-Dihydroxy-3-methylpentanoate + Nicotinamide adenine dinucleotide phosphate  (cytosol)
   Genes: 868188.3.4637.peg

18. Dihydroxy-acid dehydratase (2,3-dihydroxy-3-methylpentanoate), EC 4.2.1.9
   (R)-2,3-Dihydroxy-3-methylpentanoate → 3-methyl-2-oxopentanoate + Water  (cytosol)
   Genes: 868188.3.4634.peg

19. pyruvatethiamin diphosphate acetaldehydetransferase, EC 2.2.1.6
   proton + Pyruvate + Thiamine diphosphate → Carbon dioxide + Hydroxy ethyl Thiamin diphosphate  (cytosol)
   Genes: ((BD61_RS04715 or BD61_RS25040 or BD61_RS05180) and (BD61_RS04710 or BD61_RS05185 or WP_001252744.1 or BD61_RS25035)) or (BD61_RS24875 or WP_000003820.1) or WP_000168480.1

20. 2-Acetolactate pyruvate-lyase (carboxylating), EC 2.2.1.6
   (S)-2-Acetolactate + Thiamine diphosphate ⇌ Hydroxy ethyl Thiamin diphosphate + Pyruvate  (cytosol)
   Genes: 868188.3.116_6.peg or 868188.3.117_7.peg or 868188.3.4543_7.peg or 868188.3.4544_6.peg or 868188.3.4631_6.peg or 868188.3.4632_7.peg

21. acetolactate synthase, EC 2.2.1.6
   proton + 2 Pyruvate → (S)-2-Acetolactate + Carbon dioxide  (cytosol)
   Genes: WP_000168480.1

22. (S)-2-Acetolactate isomerase, EC 5.4.99.3, 1.1.1.86
   (S)-2-Acetolactate ⇌ 2-Oxo-3-hydroxyisovalerate  (cytosol)
   Genes: 868188.3.4637.peg

23. ketol-acid reductoisomerase (2,3-dihydroxy-3-methylbutanoate), EC 1.1.1.86
   (R)-2,3-Dihydroxy-3-methylbutanoate + Nicotinamide adenine dinucleotide phosphate ⇌ 2-Oxo-3-hydroxyisovalerate + proton + Nicotinamide adenine dinucleotide phosphate - reduced  (cytosol)
   Genes: 868188.3.4637.peg

24. ketol-acid reductoisomerase (2,3-dihydroxy-3-methylbutanoate), EC 1.1.1.86
   (R)-2,3-Dihydroxy-3-methylbutanoate + Nicotinamide adenine dinucleotide phosphate ⇌ (S)-2-Acetolactate + proton + Nicotinamide adenine dinucleotide phosphate - reduced  (cytosol)
   Genes: 868188.3.4637.peg

25. Lipoamide synthase, EC 1.2.4.1
   S-Acetyldihydrolipoamide + Thiamine diphosphate → Hydroxy ethyl Thiamin diphosphate + lipoamide  (cytosol)
   Genes: BD61_RS24875 or WP_000003820.1

26. 3-isopropylmalate dehydrogenase (EC 1.1.1.85)
   3-Carboxy-2-hydroxy-4-methylpentanoate + Nicotinamide adenine dinucleotide ⇌ 3-Carboxy-4-methyl-2-oxopentanoate + proton + Nicotinamide adenine dinucleotide - reduced  (cytosol)
   Genes: 868188.3.112.peg

27. 2-Oxo-4-methyl-3-carboxypentanoate decarboxylation, EC 1.1.1.85
   3-Carboxy-4-methyl-2-oxopentanoate + proton → 4-methyl-2-oxopentanoate + Carbon dioxide  (cytosol)

28. 3-isopropylmalate dehydratase, EC 4.2.1.33
   3-Carboxy-2-hydroxy-4-methylpentanoate ⇌ 2-Isopropylmaleate + Water  (cytosol)
   Genes: 868188.3.110_16.peg or 868188.3.111_15.peg

29. 2-isopropylmalate hydratase, EC 4.2.1.33
   2-Isopropylmaleate + Water ⇌ 3-Carboxy-3-hydroxy-4-methylpentanoate  (cytosol)
   Genes: 868188.3.110_16.peg or 868188.3.111_15.peg

30. 2-Methylacetyl-CoA thiolase, EC 2.3.1.16
   2-methylacetoacetyl-CoA(4-) + Coenzyme A → Acetyl-CoA + Propanoyl-CoA  (cytosol)
   Genes: BD61_RS04330 or WP_000438743.1 or BD61_RS12710 or WP_000531908.1

31. Methylmalonyl Coenzyme A Decarboxylase, EC 4.1.1.9
   proton + (S)-methylmalonyl-CoA(5-) → Carbon dioxide + Propanoyl-CoA  (cytosol)
   Genes: BD61_RS09760 or WP_000122076.1

32. (2R,3S)-2-methylmalyl-CoA hydro-lyase (2-methylfumaryl-CoA-forming)
   L-erythro-3-Methylmalyl-CoA ⇌ Water + proton + Mesaconyl-CoA  (cytosol)
   Genes: BD61_RS04325 or BD61_RS12715